Biosynthesis of cofactors - Ceratosolen solmsi marchali (fig wasp)
KEGG pathway csol01240
Organism: Ceratosolen solmsi marchali (fig wasp) (Eukaryotes > Animals > Insects > Hymenoptera)
Derived from the reference map by orthology, which does not show that the pathway is active here.
Class: Pathway map

[Ubiquinone biosynthesis, eukaryotes, 4-hydroxybenzoate + polyprenyl-PP => ubiquinone (module M00128, complete in this genome)]
Step 1: 4-Hydroxybenzoate + all-trans-Polyprenyl diphosphate => 4-Hydroxy-3-polyprenylbenzoate. all-trans-Polyprenyl diphosphate + 4-Hydroxybenzoate <=> 4-Hydroxy-3-polyprenylbenzoate + Diphosphate (R05000, EC 2.5.1.39). Catalysed by 4-hydroxybenzoate polyprenyltransferase: Coq2 (105362610).
Step 2: 4-Hydroxy-3-polyprenylbenzoate => 3,4-Dihydroxy-5-polyprenylbenzoate. 4-Hydroxy-3-polyprenylbenzoate + 2 Reduced [2Fe-2S] ferredoxin + Oxygen + 2 H+ <=> 3,4-Dihydroxy-5-polyprenylbenzoate + 2 Oxidized [2Fe-2S] ferredoxin + H2O (R08770, EC 1.14.15.45). Catalysed by 4-hydroxy-3-polyprenylbenzoate 5-hydroxylase / 2-methoxy-6-polyprenylphenol 4-hydroxylase: Coq6 (105368107).
Step 3: 3,4-Dihydroxy-5-polyprenylbenzoate => 3-Methoxy-4-hydroxy-5-polyprenylbenzoate. 3,4-Dihydroxy-5-polyprenylbenzoate + S-Adenosyl-L-methionine <=> 3-Methoxy-4-hydroxy-5-polyprenylbenzoate + S-Adenosyl-L-homocysteine (R08771, EC 2.1.1.114). Catalysed by polyprenyldihydroxybenzoate methyltransferase / 3-demethylubiquinol 3-O-methyltransferase: Coq3 (105361322).
Step 4: 3-Methoxy-4-hydroxy-5-polyprenylbenzoate => 2-Polyprenyl-6-methoxyphenol. 3-Methoxy-4-hydroxy-5-polyprenylbenzoate <=> 2-Polyprenyl-6-methoxyphenol + CO2 (R08772, EC 4.1.1.130). Catalysed by 4-hydroxy-3-methoxy-5-polyprenylbenzoate decarboxylase: 105359584.
Step 5: 2-Polyprenyl-6-methoxyphenol => 2-Methoxy-6-all-trans-polyprenyl-1,4-benzoquinol. 2-Polyprenyl-6-methoxyphenol + 2 Reduced [2Fe-2S] ferredoxin + Oxygen + 2 H+ <=> 2-Methoxy-6-all-trans-polyprenyl-1,4-benzoquinol + 2 Oxidized [2Fe-2S] ferredoxin + H2O (R13426, EC 1.14.15.46). Catalysed by 4-hydroxy-3-polyprenylbenzoate 5-hydroxylase / 2-methoxy-6-polyprenylphenol 4-hydroxylase: Coq6.
Step 6: 2-Methoxy-6-all-trans-polyprenyl-1,4-benzoquinol => 5-Methoxy-2-methyl-3-(all-trans-polyprenyl)benzene-1,4-diol. S-Adenosyl-L-methionine + 2-Methoxy-6-all-trans-polyprenyl-1,4-benzoquinol <=> S-Adenosyl-L-homocysteine + 5-Methoxy-2-methyl-3-(all-trans-polyprenyl)benzene-1,4-diol (R09737, EC 2.1.1.201). Catalysed by 2-methoxy-6-polyprenyl-1,4-benzoquinol methylase: Coq5 (105360473).
Step 7: 5-Methoxy-2-methyl-3-(all-trans-polyprenyl)benzene-1,4-diol => 2-Polyprenyl-3-methyl-6-methoxy-1,4-benzoquinone. Reaction R13456. No gene is listed for this step.
Step 8: 2-Polyprenyl-3-methyl-6-methoxy-1,4-benzoquinone => 2-Polyprenyl-3-methyl-5-hydroxy-6-methoxy-1,4-benzoquinone. 2-Polyprenyl-3-methyl-6-methoxy-1,4-benzoquinone + NADH + Oxygen <=> 2-Polyprenyl-3-methyl-5-hydroxy-6-methoxy-1,4-benzoquinone + NAD+ + H2O (R13408, EC 1.14.13.253). Catalysed by 3-demethoxyubiquinone 3-hydroxylase (NADH): Coq7 (105362904).
Step 9: 2-Polyprenyl-3-methyl-5-hydroxy-6-methoxy-1,4-benzoquinone => Ubiquinone. 2-Polyprenyl-3-methyl-5-hydroxy-6-methoxy-1,4-benzoquinone + S-Adenosyl-L-methionine <=> Ubiquinone + S-Adenosyl-L-homocysteine (R08781, EC 2.1.1.64). Catalysed by polyprenyldihydroxybenzoate methyltransferase / 3-demethylubiquinol 3-O-methyltransferase: Coq3.

[Adenine ribonucleotide biosynthesis, IMP => ADP,ATP (module M00049, complete in this genome)]
Step 1: IMP => N6-(1,2-Dicarboxyethyl)-AMP. GTP + IMP + L-Aspartate <=> GDP + Orthophosphate + N6-(1,2-Dicarboxyethyl)-AMP (R01135, EC 6.3.4.4). Catalysed by adenylosuccinate synthase: 105362696, Adss (105364675).
Step 2: N6-(1,2-Dicarboxyethyl)-AMP => AMP. N6-(1,2-Dicarboxyethyl)-AMP <=> Fumarate + AMP (R01083, EC 4.3.2.2). Catalysed by adenylosuccinate lyase: Adsl (105362111).
Step 3: AMP => ADP. ATP + AMP <=> 2 ADP (R00127, EC 2.7.4.3). Catalysed by adenylate kinase: Ak1 (105366398), Ak2 (105366804); adenylate kinase: Ak6 (105359423). Alternatively: Nucleoside triphosphate + AMP <=> NDP + ADP (R00333, EC 2.7.4.10). Catalysed by nucleoside-triphosphate--adenylate kinase: Ak3 (105367760).
Step 4: ADP => ATP. ATP + NDP <=> ADP + Nucleoside triphosphate (R00331, EC 2.7.4.6). Catalysed by nucleoside-diphosphate kinase: awd (105360544), nmdyn-D7 (105368237), 105368696.

[Pyrimidine ribonucleotide biosynthesis, UMP => UDP/UTP,CDP/CTP (module M00052, complete in this genome)]
Step 1: UMP <=> UDP. ATP + UMP <=> ADP + UDP (R00158, EC 2.7.4.14). Catalysed by UMP-CMP kinase: Dak1 (105362611).
Step 2: UDP <=> UTP. ATP + UDP <=> ADP + UTP (R00156, EC 2.7.4.6). Catalysed by nucleoside-diphosphate kinase: awd, nmdyn-D7, 105368696.
Step 3: UTP => CTP. ATP + UTP + Ammonia <=> ADP + Orthophosphate + CTP (R00571, EC 6.3.4.2). Catalysed by CTP synthase: Ctps (105364729). Alternatively: ATP + UTP + L-Glutamine + H2O <=> ADP + Orthophosphate + CTP + L-Glutamate (R00573, EC 6.3.4.2). Catalysed by CTP synthase: Ctps.
Step 4: CTP <=> CDP. ATP + CDP <=> ADP + CTP (R00570, EC 2.7.4.6). Catalysed by nucleoside-diphosphate kinase: awd, nmdyn-D7, 105368696.

[C1-unit interconversion, eukaryotes (module M00141, complete in this genome)]
Step 1: Tetrahydrofolate => 5,10-Methylenetetrahydrofolate. 5,10-Methylenetetrahydrofolate + Glycine + H2O <=> Tetrahydrofolate + L-Serine (R00945, EC 2.1.2.1). Catalysed by glycine hydroxymethyltransferase: Shmt (105368392).
Step 2: 5,10-Methylenetetrahydrofolate <=> 5,10-Methenyltetrahydrofolate. 5,10-Methylenetetrahydrofolate + NADP+ <=> 5,10-Methenyltetrahydrofolate + NADPH (R01220, EC 1.5.1.5). Catalysed by methylenetetrahydrofolate dehydrogenase (NADP+) / methenyltetrahydrofolate cyclohydrolase / formyltetrahydrofolate synthetase: pug (105362769). Alternatively: 5,10-Methylenetetrahydrofolate + NAD+ <=> 5,10-Methenyltetrahydrofolate + NADH (R01218, EC 1.5.1.15). Catalysed by methylenetetrahydrofolate dehydrogenase(NAD+) / 5,10-methenyltetrahydrofolate cyclohydrolase: 105366285.
Step 3: 5,10-Methenyltetrahydrofolate <=> 10-Formyltetrahydrofolate. 5,10-Methenyltetrahydrofolate + H2O <=> 10-Formyltetrahydrofolate + H+ (R01655, EC 3.5.4.9). Catalysed by methylenetetrahydrofolate dehydrogenase (NADP+) / methenyltetrahydrofolate cyclohydrolase / formyltetrahydrofolate synthetase: pug; methylenetetrahydrofolate dehydrogenase(NAD+) / 5,10-methenyltetrahydrofolate cyclohydrolase: 105366285.
Step 4: 10-Formyltetrahydrofolate => Tetrahydrofolate. Tetrahydrofolate + Formate + ATP <=> ADP + Orthophosphate + 10-Formyltetrahydrofolate (R00943, EC 6.3.4.3). Catalysed by methylenetetrahydrofolate dehydrogenase (NADP+) / methenyltetrahydrofolate cyclohydrolase / formyltetrahydrofolate synthetase: pug.

[Coenzyme A biosynthesis, pantothenate => CoA (module M00120, complete in this genome)]
Step 1: Pantothenate => D-4'-Phosphopantothenate. ATP + Pantothenate <=> ADP + D-4'-Phosphopantothenate (R03018, EC 2.7.1.33). Catalysed by type II pantothenate kinase: fbl (105364197).
Step 2: D-4'-Phosphopantothenate => (R)-4'-Phosphopantothenoyl-L-cysteine. ATP + D-4'-Phosphopantothenate + L-Cysteine <=> AMP + Diphosphate + (R)-4'-Phosphopantothenoyl-L-cysteine (R04230, EC 6.3.2.51). Catalysed by phosphopantothenate---cysteine ligase (ATP): 105364493, 105364496, 105367020.
Step 3: (R)-4'-Phosphopantothenoyl-L-cysteine => Pantetheine 4'-phosphate. (R)-4'-Phosphopantothenoyl-L-cysteine <=> Pantetheine 4'-phosphate + CO2 (R03269, EC 4.1.1.36). Catalysed by phosphopantothenoylcysteine decarboxylase: Ppcdc (105368936).
Step 4: Pantetheine 4'-phosphate => Dephospho-CoA. ATP + Pantetheine 4'-phosphate <=> Diphosphate + Dephospho-CoA (R03035, EC 2.7.7.3). Catalysed by phosphopantetheine adenylyltransferase / dephospho-CoA kinase: Ppat-Dpck (105359654).
Step 5: Dephospho-CoA => CoA. ATP + Dephospho-CoA <=> ADP + CoA (R00130, EC 2.7.1.24). Catalysed by phosphopantetheine adenylyltransferase / dephospho-CoA kinase: Ppat-Dpck.

[Molybdenum cofactor biosynthesis, GTP => molybdenum cofactor (module M00880, complete in this genome)]
Step 1: GTP => (8S)-3',8-Cyclo-7,8-dihydroguanosine 5'-triphosphate. GTP + S-Adenosyl-L-methionine + Reduced acceptor <=> (8S)-3',8-Cyclo-7,8-dihydroguanosine 5'-triphosphate + 5'-Deoxyadenosine + L-Methionine + Acceptor (R09394, EC 4.1.99.22). Catalysed by GTP 3',8-cyclase / cyclic pyranopterin monophosphate synthase: Mocs1 (105359375).
Step 2: (8S)-3',8-Cyclo-7,8-dihydroguanosine 5'-triphosphate => Precursor Z. (8S)-3',8-Cyclo-7,8-dihydroguanosine 5'-triphosphate + H2O <=> Precursor Z + Diphosphate (R11372, EC 4.6.1.17). Catalysed by GTP 3',8-cyclase / cyclic pyranopterin monophosphate synthase: Mocs1.
Step 3: Precursor Z => Molybdopterin. Precursor Z + 2 Thiocarboxy-[sulfur-carrier protein] <=> Molybdopterin + 2 Sulfur-carrier protein (R09395, EC 2.8.1.12). Catalysed by molybdopterin synthase catalytic subunit: Mocs2B (105361070).
Step 4: Molybdopterin => Adenylated molybdopterin. ATP + Molybdopterin <=> Diphosphate + Adenylated molybdopterin (R09726, EC 2.7.7.75). Catalysed by gephyrin: cin (105368116).
Step 5: Adenylated molybdopterin => Molybdoenzyme molybdenum cofactor. Adenylated molybdopterin + Molybdate <=> Molybdoenzyme molybdenum cofactor + AMP + H2O (R09735, EC 2.10.1.1). Catalysed by gephyrin: cin.

[Lipoic acid biosynthesis, animals and bacteria, octanoyl-ACP => dihydrolipoyl-H => dihydrolipoyl-E2 (module M00883, complete in this genome)]
Step 1: Octanoyl-[acp] => [Glycine cleavage system H]-N6-octanoyl-L-lysine. Octanoyl-[acp] + Glycine cleavage system H <=> [Glycine cleavage system H]-N6-octanoyl-L-lysine + Acyl-carrier protein (R12428, EC 2.3.1.181). Catalysed by lipoyl(octanoyl) transferase 2: Lipt2 (105366417).
Step 2: [Glycine cleavage system H]-N6-octanoyl-L-lysine => Dihydrolipoylprotein. [Glycine cleavage system H]-N6-octanoyl-L-lysine + [Fe-S] cluster scaffold protein carrying a [4Fe-4S]2+ cluster + 2 S-Adenosyl-L-methionine + 2 Reduced [2Fe-2S] ferredoxin + 8 H+ <=> Dihydrolipoylprotein + [Fe-S] cluster scaffold protein + 2 Hydrogen sulfide + 4 Fe2+ + 2 L-Methionine + 2 5'-Deoxyadenosine + 2 Oxidized [2Fe-2S] ferredoxin (R12424, EC 2.8.1.8). Catalysed by lipoyl synthase: Las (105362728).
Step 3: Dihydrolipoylprotein => Enzyme N6-(dihydrolipoyl)lysine. Dihydrolipoylprotein + Lipoyl-carrier protein E2 <=> Glycine cleavage system H + Enzyme N6-(dihydrolipoyl)lysine (R12432, EC 2.3.1.204). Catalysed by lipoyltransferase 1: 105364974, Lipt1 (105368593).

[Glutathione biosynthesis, glutamate => glutathione (module M00118, complete in this genome)]
Step 1: L-Glutamate => gamma-L-Glutamyl-L-cysteine. ATP + L-Glutamate + L-Cysteine <=> ADP + Orthophosphate + gamma-L-Glutamyl-L-cysteine (R00894, EC 6.3.2.2). Catalysed by glutamate---cysteine ligase catalytic subunit: Gclc (105361048); glutamate---cysteine ligase regulatory subunit: Gclm (105363496).
Step 2: gamma-L-Glutamyl-L-cysteine => Glutathione. ATP + gamma-L-Glutamyl-L-cysteine + Glycine <=> ADP + Orthophosphate + Glutathione (R00497, EC 6.3.2.3). Catalysed by glutathione synthase: 105364754.

[Heme biosynthesis, plants and bacteria, glutamate => heme (module M00121, partly present)]
Step 1: L-Glutamate => L-Glutamyl-tRNA(Glu). tRNA(Glu) + L-Glutamate + ATP <=> L-Glutamyl-tRNA(Glu) + Diphosphate + AMP (R05578, EC 6.1.1.17). Catalysed by glutamyl-tRNA synthetase: GluRS-m (105365202); bifunctional glutamyl/prolyl-tRNA synthetase: GluProRS (105362819).
Step 2: L-Glutamyl-tRNA(Glu) => (S)-4-Amino-5-oxopentanoate. Reaction R04109. No gene is listed for this step.
Step 3: (S)-4-Amino-5-oxopentanoate => 5-Aminolevulinate. Reaction R02272. No gene is listed for this step.
Step 4: 5-Aminolevulinate => Porphobilinogen. Reaction R00036. No gene is listed for this step.
Step 5: Porphobilinogen => Hydroxymethylbilane. 4 Porphobilinogen + H2O <=> Hydroxymethylbilane + 4 Ammonia (R00084, EC 2.5.1.61). Catalysed by hydroxymethylbilane synthase: l(3)02640 (105367528).
Step 6: Hydroxymethylbilane => Uroporphyrinogen III. Hydroxymethylbilane <=> Uroporphyrinogen III + H2O (R03165, EC 4.2.1.75). Catalysed by uroporphyrinogen-III synthase: Uros1 (105366056).
Step 7: Uroporphyrinogen III => Coproporphyrinogen III. Uroporphyrinogen III <=> Coproporphyrinogen III + 4 CO2 (R03197, EC 4.1.1.37). Catalysed by uroporphyrinogen decarboxylase: Urod (105363096).
Step 8: Coproporphyrinogen III => Protoporphyrinogen IX. Coproporphyrinogen III + Oxygen <=> Protoporphyrinogen IX + 2 CO2 + 2 H2O (R03220, EC 1.3.3.3). Catalysed by coproporphyrinogen III oxidase: Coprox (105367835).
Step 9: Protoporphyrinogen IX => Protoporphyrin. Protoporphyrinogen IX + 3 Oxygen <=> Protoporphyrin + 3 Hydrogen peroxide (R03222, EC 1.3.3.4). Catalysed by protoporphyrinogen/coproporphyrinogen III oxidase: Ppox (105368209).
Step 10: Protoporphyrin => Heme. Protoporphyrin + Fe2+ <=> Heme + 2 H+ (R00310, EC 4.98.1.1). Catalysed by protoporphyrin/coproporphyrin ferrochelatase: FeCH (105367850).

[Ascorbate biosynthesis, animals, glucose-1P => ascorbate (module M00129, partly present)]
Step 1: D-Glucose 1-phosphate => UDP-glucose. UTP + D-Glucose 1-phosphate <=> Diphosphate + UDP-glucose (R00289, EC 2.7.7.9). Catalysed by UTP--glucose-1-phosphate uridylyltransferase: UGP (105368191).
Step 2: UDP-glucose => UDP-glucuronate. UDP-glucose + H2O + 2 NAD+ <=> UDP-glucuronate + 2 NADH + 2 H+ (R00286, EC 1.1.1.22). Catalysed by UDPglucose 6-dehydrogenase: sgl (105367452).
Step 3: UDP-glucuronate => beta-D-Glucuronoside. UDP-glucuronate + ROH <=> UDP + beta-D-Glucuronoside (R01383, EC 2.4.1.17). Catalysed by glucuronosyltransferase: 105360477, 105362519, 105363514, 105364075.
Step 4: beta-D-Glucuronoside => D-Glucuronate. H2O + beta-D-Glucuronoside <=> D-Glucuronate + Alcohol (R01478, EC 3.2.1.31). Catalysed by beta-glucuronidase: 105359089, 105368938, 105368939.
Step 5: D-Glucuronate => L-Gulonate. L-Gulonate + NADP+ <=> D-Glucuronate + NADPH + H+ (R01481, EC 1.1.1.2). Catalysed by alcohol dehydrogenase (NADP+): 105360869, 105364672, 105364913, 105366761.
Step 6: L-Gulonate => L-Gulono-1,4-lactone. L-Gulono-1,4-lactone + H2O <=> L-Gulonate (R02933, EC 3.1.1.17). Catalysed by gluconolactonase: 105363405.
Step 7: L-Gulono-1,4-lactone => Ascorbate. Reaction R03184 then R00647 or R10053. No gene is listed for this step.

[De novo pyrimidine biosynthesis, glutamine (+ PRPP) => UMP (module M00051, partly present)]
Step 1: L-Glutamine => Carbamoyl phosphate. 2 ATP + L-Glutamine + HCO3- + H2O <=> 2 ADP + Orthophosphate + L-Glutamate + Carbamoyl phosphate (R00575, EC 6.3.5.5). Catalysed by carbamoyl-phosphate synthase / aspartate carbamoyltransferase / dihydroorotase: rudimentary (105361904).
Step 2: Carbamoyl phosphate => N-Carbamoyl-L-aspartate. Carbamoyl phosphate + L-Aspartate <=> Orthophosphate + N-Carbamoyl-L-aspartate (R01397, EC 2.1.3.2). Catalysed by carbamoyl-phosphate synthase / aspartate carbamoyltransferase / dihydroorotase: rudimentary.
Step 3: N-Carbamoyl-L-aspartate => (S)-Dihydroorotate. (S)-Dihydroorotate + H2O <=> N-Carbamoyl-L-aspartate (R01993, EC 3.5.2.3). Catalysed by carbamoyl-phosphate synthase / aspartate carbamoyltransferase / dihydroorotase: rudimentary.
Step 4: (S)-Dihydroorotate => Orotate. (S)-Dihydroorotate + Quinone <=> Orotate + Hydroquinone (R01868, EC 1.3.5.2). Catalysed by dihydroorotate dehydrogenase: Dhod (105364034).
Step 5: Orotate + 5-Phospho-alpha-D-ribose 1-diphosphate => Orotidine 5'-phosphate. Orotidine 5'-phosphate + Diphosphate <=> Orotate + 5-Phospho-alpha-D-ribose 1-diphosphate (R01870, EC 2.4.2.10). Catalysed by uridine monophosphate synthetase: r-l (105362155).
Step 6: Orotidine 5'-phosphate => UMP. Orotidine 5'-phosphate <=> UMP + CO2 (R00965, EC 4.1.1.23). Catalysed by uridine monophosphate synthetase: r-l.

[Heme biosynthesis, bacteria, glutamyl-tRNA => coproporphyrin III => heme (module M00926, partly present)]
Step 1: L-Glutamyl-tRNA(Glu) => (S)-4-Amino-5-oxopentanoate. Reaction R04109. No gene is listed for this step.
Step 2: (S)-4-Amino-5-oxopentanoate => 5-Aminolevulinate. Reaction R02272. No gene is listed for this step.
Step 3: 5-Aminolevulinate => Porphobilinogen. Reaction R00036. No gene is listed for this step.
Step 4: Porphobilinogen => Hydroxymethylbilane. Reaction R00084 (l(3)02640), as in step 5 of module M00121.
Step 5: Hydroxymethylbilane => Uroporphyrinogen III. Reaction R03165 (Uros1), as in step 6 of module M00121.
Step 6: Uroporphyrinogen III => Coproporphyrinogen III. Reaction R03197 (Urod), as in step 7 of module M00121.
Step 7: Coproporphyrinogen III => Coproporphyrin III. Coproporphyrinogen III + 3 Oxygen <=> Coproporphyrin III + 3 Hydrogen peroxide (R04178, EC 1.3.3.15). Catalysed by protoporphyrinogen/coproporphyrinogen III oxidase: Ppox.
Step 8: Coproporphyrin III => Fe-coproporphyrin III. Fe-coproporphyrin III + 2 H+ <=> Coproporphyrin III + Fe2+ (R11329, EC 4.99.1.9). Catalysed by protoporphyrin/coproporphyrin ferrochelatase: FeCH.
Step 9: Fe-coproporphyrin III => Heme. Reaction R11522. No gene is listed for this step.

[Lipoic acid biosynthesis, plants and bacteria, octanoyl-ACP => dihydrolipoyl-E2/H (module M00881, partly present)]
Step 1: Octanoyl-[acp] => [Lipoyl-carrier protein E2]-N6-octanoyl-L-lysine. Octanoyl-[acp] + Lipoyl-carrier protein E2 <=> [Lipoyl-carrier protein E2]-N6-octanoyl-L-lysine + Acyl-carrier protein (R12427, EC 2.3.1.181). Catalysed by lipoyltransferase 1: 105364974, Lipt1.
Step 2: [Lipoyl-carrier protein E2]-N6-octanoyl-L-lysine => Enzyme N6-(dihydrolipoyl)lysine. [Lipoyl-carrier protein E2]-N6-octanoyl-L-lysine + [Fe-S] cluster scaffold protein carrying a [4Fe-4S]2+ cluster + 2 S-Adenosyl-L-methionine + 2 Reduced [2Fe-2S] ferredoxin + 8 H+ <=> Enzyme N6-(dihydrolipoyl)lysine + [Fe-S] cluster scaffold protein + 2 Hydrogen sulfide + 4 Fe2+ + 2 L-Methionine + 2 5'-Deoxyadenosine + 2 Oxidized [2Fe-2S] ferredoxin (R12423, EC 2.8.1.8). Catalysed by lipoyl synthase: Las.
Step 3: From the substrate of step 1: Octanoyl-[acp] => [Glycine cleavage system H]-N6-octanoyl-L-lysine. Reaction R12428 (Lipt2), as in step 1 of module M00883.
Step 4: [Glycine cleavage system H]-N6-octanoyl-L-lysine => Dihydrolipoylprotein. Reaction R12424 (Las), as in step 2 of module M00883.

[Further reactions]
Malonyl-[acp] methyl ester => 3-Ketoglutaryl-[acp] methyl ester. Malonyl-[acp] methyl ester + Malonyl-[acyl-carrier protein] <=> 3-Ketoglutaryl-[acp] methyl ester + CO2 + Acyl-carrier protein (R10115, EC 2.3.1.179). Catalysed by 3-oxoacyl-[acyl-carrier-protein] synthase II: 105366504.
Glutaryl-[acp] methyl ester => 3-Ketopimeloyl-[acp] methyl ester. Glutaryl-[acp] methyl ester + Malonyl-[acyl-carrier protein] <=> 3-Ketopimeloyl-[acp] methyl ester + CO2 + Acyl-carrier protein (R10119, EC 2.3.1.179). Catalysed by 3-oxoacyl-[acyl-carrier-protein] synthase II: 105366504.
Riboflavin => FMN. ATP + Riboflavin <=> ADP + FMN (R00549, EC 2.7.1.26). Catalysed by riboflavin kinase: Rfk (105361462).
FMN => FAD. ATP + FMN <=> Diphosphate + FAD (R00161, EC 2.7.7.2). Catalysed by FAD synthetase: 105361281.
5-Methoxy-2-methyl-3-(all-trans-polyprenyl)benzene-1,4-diol => 3-Demethylubiquinol. 5-Methoxy-2-methyl-3-(all-trans-polyprenyl)benzene-1,4-diol + Reduced acceptor + Oxygen <=> 3-Demethylubiquinol + Acceptor + H2O (R12067, EC 1.14.99.60). Catalysed by 3-demethoxyubiquinol 3-hydroxylase: Coq7.
Cob(II)yrinate a,c diamide => Adenosyl cobyrinate a,c diamide. 2 ATP + 2 Cob(II)yrinate a,c diamide + [Reduced NADPH---hemoprotein reductase] <=> 2 Triphosphate + 2 Adenosyl cobyrinate a,c diamide + [Oxidized NADPH---hemoprotein reductase] (R12184, EC 2.5.1.17). Catalysed by cob(I)alamin adenosyltransferase: 105368999.
L-Tryptophan => L-Formylkynurenine. L-Tryptophan + Oxygen <=> L-Formylkynurenine (R00678, EC 1.13.11.11). Catalysed by tryptophan 2,3-dioxygenase: vermilion (105360441).
L-Formylkynurenine => L-Kynurenine. L-Formylkynurenine + H2O <=> Formate + L-Kynurenine (R01959, EC 3.5.1.9). Catalysed by arylformamidase: KFase (105364216).
L-Kynurenine => 3-Hydroxy-L-kynurenine. L-Kynurenine + Oxygen + NADPH + H+ <=> 3-Hydroxy-L-kynurenine + NADP+ + H2O (R01960, EC 1.14.13.9). Catalysed by kynurenine 3-monooxygenase: cn (105364479).
Deamino-NAD+ => NAD+. ATP + Deamino-NAD+ + L-Glutamine + H2O <=> AMP + Diphosphate + NAD+ + L-Glutamate (R00257, EC 6.3.5.1). Catalysed by NAD+ synthase (glutamine-hydrolysing): Nadsyn (105365453).
D-Fructose 6-phosphate => D-Mannose 6-phosphate. D-Mannose 6-phosphate <=> D-Fructose 6-phosphate (R00772, EC 5.3.1.8). Catalysed by mannose-6-phosphate isomerase: Mpi (105368250).
D-Mannose 6-phosphate <=> D-Mannose 1-phosphate (R01818, EC 5.4.2.8). Catalysed by phosphomannomutase: Pmm2 (105362364).
D-Mannose 1-phosphate => GDP-mannose. GTP + D-Mannose 1-phosphate <=> Diphosphate + GDP-mannose (R00885, EC 2.7.7.13). Catalysed by mannose-1-phosphate guanylyltransferase: Gmppa (105363965), Gmppb (105368278).
Glycine => 5-Aminolevulinate. Succinyl-CoA + Glycine <=> 5-Aminolevulinate + CoA + CO2 (R00830, EC 2.3.1.37). Catalysed by 5-aminolevulinate synthase: Alas (105359896).
Dihydropteroate => Dihydrofolate. ATP + Dihydropteroate + L-Glutamate <=> ADP + Orthophosphate + Dihydrofolate (R02237, EC 6.3.2.17). Catalysed by folylpolyglutamate synthase: Fpgs1 (105364293).
Dihydrofolate <=> Tetrahydrofolate. Tetrahydrofolate + NAD+ <=> Dihydrofolate + NADH + H+ (R00936, EC 1.5.1.3). Catalysed by dihydrofolate reductase: Dhfr (105361033).
Dihydrofolate <=> Tetrahydrofolate. Tetrahydrofolate + NADP+ <=> Dihydrofolate + NADPH + H+ (R00939, EC 1.5.1.3). Catalysed by dihydrofolate reductase: Dhfr.
2-Oxo-3-hydroxy-4-phosphobutanoate <=> O-Phospho-4-hydroxy-L-threonine. O-Phospho-4-hydroxy-L-threonine + 2-Oxoglutarate <=> 2-Oxo-3-hydroxy-4-phosphobutanoate + L-Glutamate (R05085, EC 2.6.1.52). Catalysed by phosphoserine aminotransferase: 105360973.
Pyridoxine phosphate => Pyridoxal phosphate. Pyridoxine phosphate + Oxygen <=> Hydrogen peroxide + Pyridoxal phosphate (R00278, EC 1.4.3.5). Catalysed by pyridoxamine 5'-phosphate oxidase: 105360219, 105367911.
Thiamin monophosphate => Thiamine. Thiamin monophosphate + H2O <=> Thiamine + Orthophosphate (R02135, EC 3.1.3.1). Catalysed by alkaline phosphatase: 105360141, 105361342.
Thiamine => Thiamin diphosphate. ATP + Thiamine <=> AMP + Thiamin diphosphate (R00619, EC 2.7.6.2). Catalysed by thiamine pyrophosphokinase: 105361782.
L-Valine <=> 3-Methyl-2-oxobutanoic acid. L-Valine + 2-Oxoglutarate <=> 3-Methyl-2-oxobutanoic acid + L-Glutamate (R01214, EC 2.6.1.42). Catalysed by branched-chain amino acid aminotransferase: Bcat (105364935).
3-Aminopropanal => beta-Alanine. 3-Aminopropanal + NAD+ + H2O <=> beta-Alanine + NADH + H+ (R00904, EC 1.2.1.3). Catalysed by aldehyde dehydrogenase (NAD+): 105362794, 105362795, Aldh (105363806), Aldh-III (105365990).
7,8-Dihydroneopterin 3'-triphosphate => 7,8-Dihydroneopterin. 7,8-Dihydroneopterin 3'-triphosphate + 3 H2O <=> 7,8-Dihydroneopterin + 3 Orthophosphate (R04620, EC 3.1.3.1). Catalysed by alkaline phosphatase: 105360141, 105361342.
Phylloquinol => Vitamin K1 epoxide. Gla protein + Vitamin K1 epoxide + H2O <=> Gla protein precursor + Phylloquinol + CO2 + Oxygen (R05144, EC 4.1.1.90). Catalysed by vitamin K-dependent gamma-carboxylase: GC (105369056).
Vitamin K1 epoxide => Phylloquinone. Phylloquinone + Oxidized dithiothreitol + H2O <=> Vitamin K1 epoxide + Dithiothreitol (R03511, EC 1.17.4.4). Catalysed by vitamin-K-epoxide reductase (warfarin-sensitive): Vkor (105364056).
Heme => Heme O. Heme + H2O + trans,trans-Farnesyl diphosphate <=> Heme O + Diphosphate (R07411, EC 2.5.1.141). Catalysed by heme o synthase: Cox10 (105368619).
Heme O => Heme A. Heme O + H2O + 2 Acceptor <=> Heme A + 2 Reduced acceptor (R07412, EC 1.17.99.9). Catalysed by heme a synthase: 105360739.
GTP => 7,8-Dihydroneopterin 3'-triphosphate. GTP + H2O <=> 7,8-Dihydroneopterin 3'-triphosphate + Formate (R00424, EC 3.5.4.16). Catalysed by GTP cyclohydrolase IA: 105366340.
7,8-Dihydroneopterin 3'-triphosphate => 6-Pyruvoyltetrahydropterin. 7,8-Dihydroneopterin 3'-triphosphate <=> 6-Pyruvoyltetrahydropterin + Triphosphate (R04286, EC 4.2.3.12). Catalysed by 6-pyruvoyltetrahydropterin/6-carboxytetrahydropterin synthase: purple (105361906).
6-Pyruvoyltetrahydropterin => Tetrahydrobiopterin. Tetrahydrobiopterin + 2 NADP+ <=> 6-Pyruvoyltetrahydropterin + 2 NADPH + 2 H+ (R08208, EC 1.1.1.153). Catalysed by sepiapterin reductase: Sptr (105360516).
Menaquinol => 2,3-Epoxymenaquinone. 2,3-Epoxymenaquinone + Gla protein + H2O <=> Menaquinol + Gla protein precursor + CO2 + Oxygen (R09991, EC 4.1.1.90). Catalysed by vitamin K-dependent gamma-carboxylase: GC.
2,3-Epoxymenaquinone => Menaquinone. 2,3-Epoxymenaquinone + Dithiothreitol <=> Menaquinone + Oxidized dithiothreitol + H2O (R09992, EC 1.17.4.4). Catalysed by vitamin-K-epoxide reductase (warfarin-sensitive): Vkor.
NAD+ => NADP+. ATP + NAD+ <=> ADP + NADP+ (R00104, EC 2.7.1.23). Catalysed by NAD+ kinase: 105360250, 105364759.
Dihydrofolate <=> Folate. Dihydrofolate + NAD+ <=> Folate + NADH + H+ (R02235, EC 1.5.1.3). Catalysed by dihydrofolate reductase: Dhfr.
Folate => Tetrahydrofolate. Tetrahydrofolate + 2 NAD+ <=> Folate + 2 NADH + 2 H+ (R00937, EC 1.5.1.3). Catalysed by dihydrofolate reductase: Dhfr.
Tetrahydrofolate <=> THF-L-glutamate. ATP + Tetrahydrofolate + L-Glutamate <=> ADP + Orthophosphate + THF-L-glutamate (R00942, EC 6.3.2.17). Catalysed by folylpolyglutamate synthase: Fpgs1.
Folate => Tetrahydrofolate. Tetrahydrofolate + 2 NADP+ <=> Folate + 2 NADPH + 2 H+ (R00940, EC 1.5.1.3). Catalysed by dihydrofolate reductase: Dhfr.
Dihydrofolate <=> Folate. Dihydrofolate + NADP+ <=> Folate + NADPH + H+ (R02236, EC 1.5.1.3). Catalysed by dihydrofolate reductase: Dhfr.
Enzyme N6-(dihydrolipoyl)lysine <=> Enzyme N6-(lipoyl)lysine. Enzyme N6-(dihydrolipoyl)lysine + NAD+ <=> Enzyme N6-(lipoyl)lysine + NADH + H+ (R07618, EC 1.8.1.4). Catalysed by dihydrolipoyl dehydrogenase: 105360604.
Pyridoxal <=> Pyridoxal phosphate. ATP + Pyridoxal <=> ADP + Pyridoxal phosphate (R00174, EC 2.7.1.35). Catalysed by pyridoxine kinase: Pdxk (105362861).
L-Methionine => S-Adenosyl-L-methionine. Orthophosphate + Diphosphate + S-Adenosyl-L-methionine <=> ATP + L-Methionine + H2O (R00177, EC 2.5.1.6). Catalysed by S-adenosylmethionine synthetase: Sam-S (105368176).
Nicotinate => Nicotinate D-ribonucleotide. Nicotinate D-ribonucleotide + Diphosphate + ADP + Orthophosphate <=> Nicotinate + 5-Phospho-alpha-D-ribose 1-diphosphate + ATP + H2O + H+ (R01724, EC 6.3.4.21). Catalysed by nicotinate phosphoribosyltransferase: Naprt (105367409).
Cob(I)alamin => Cobamide coenzyme. ATP + Cob(I)alamin <=> Triphosphate + Cobamide coenzyme (R01492, EC 2.5.1.17). Catalysed by cob(I)alamin adenosyltransferase: 105368999.
Pyridoxine <=> Pyridoxine phosphate. ATP + Pyridoxine <=> ADP + Pyridoxine phosphate (R01909, EC 2.7.1.35). Catalysed by pyridoxine kinase: Pdxk.
Retinol <=> Retinal. Retinol + NAD+ <=> Retinal + NADH + H+ (R02124, EC 1.1.1.105). Catalysed by all-trans-retinol dehydrogenase (NAD+): firl (105360774), 105360990, 105361917, 105361918.
3-(4-Hydroxyphenyl)pyruvate => Homogentisate. 3-(4-Hydroxyphenyl)pyruvate + Oxygen <=> Homogentisate + CO2 (R02521, EC 1.13.11.27). Catalysed by 4-hydroxyphenylpyruvate dioxygenase: Hpd (105366228).
L-Cysteine => [Enzyme]-S-sulfanylcysteine. [Enzyme]-cysteine + L-Cysteine <=> [Enzyme]-S-sulfanylcysteine + L-Alanine (R07460, EC 2.8.1.7). Catalysed by cysteine desulfurase: Nfs1 (105364225).
Retinol <=> Retinal. Retinol + NADP+ <=> Retinal + NADPH + H+ (R08379, EC 1.1.1.300). Catalysed by retinol dehydrogenase 11: 105363956; retinol dehydrogenase 12: 105365360; retinol dehydrogenase 13: 105362921.
7,8-Dihydrobiopterin => Tetrahydrobiopterin. Tetrahydrobiopterin + NADP+ <=> 7,8-Dihydrobiopterin + NADPH + H+ (R11765, EC 1.5.1.3). Catalysed by dihydrofolate reductase: Dhfr.
THF-polyglutamate <=> THF-polyglutamate. ATP + THF-polyglutamate(n) + L-Glutamate <=> ADP + Orthophosphate + THF-polyglutamate(n+1) (R04241, EC 6.3.2.17). Catalysed by folylpolyglutamate synthase: Fpgs1.

[Modules complete in this genome]
Ubiquinone biosynthesis, eukaryotes, 4-hydroxybenzoate + polyprenyl-PP => ubiquinone (M00128)
Adenine ribonucleotide biosynthesis, IMP => ADP,ATP (M00049)
Pyrimidine ribonucleotide biosynthesis, UMP => UDP/UTP,CDP/CTP (M00052)
C1-unit interconversion, eukaryotes (M00141)
Glutathione biosynthesis, glutamate => glutathione (M00118)
Coenzyme A biosynthesis, pantothenate => CoA (M00120)
Tetrahydrobiopterin biosynthesis, GTP => BH4 (M00842)
Lipoic acid biosynthesis, eukaryotes, octanoyl-ACP => dihydrolipoyl-H (M00882)
Lipoic acid biosynthesis, animals and bacteria, octanoyl-ACP => dihydrolipoyl-H => dihydrolipoyl-E2 (M00883)
Molybdenum cofactor biosynthesis, GTP => molybdenum cofactor (M00880)
